Path2Models BMID000000142195: Arginine and proline metabolism
Organism: Rickettsia prowazekii (strain Rp22)
6 reactions and 3 genes.
The model assigns no subsystems; reactions are grouped by the KEGG pathway of their KEGG reaction, so a group may be only a fragment of its pathway. Arrows are two-way because the pipeline did not curate directions.

1. L-Glutamate:ammonia ligase (ADP-forming), EC 6.3.1.2
   H(+) + L-glutamine zwitterion + ADP + phosphate <-> NH4(+) + ATP + L-glutamate  (intracellular)
   Genes: rpr22_CDS480

2. L-glutamate:NAD+ oxidoreductase (deaminating), EC 1.4.1.2, 1.4.1.3, 1.4.1.4
   H2O + NAD(+) + L-glutamate <-> H(+) + NADH(2-) + NH4(+) + 2-oxoglutarate  (intracellular)
   Genes: rpr22_CDS741 or rpr22_CDS085

3. L-erythro-4-hydroxyglutamate:2-oxoglutarate aminotransferase, EC 2.6.1.1, 2.6.1.23
   2-oxoglutarate + 4-hydroxy-L-glutamate(1-) <-> L-glutamate + D-4-hydroxy-2-oxoglutarate  (intracellular)
   Genes: rpr22_CDS085

4. D-Aspartate:2-oxoglutarate aminotransferase, EC 2.6.1.21
   4-hydroxy-L-glutamate(1-) + oxaloacetate <-> D-4-hydroxy-2-oxoglutarate + D-aspartate(1-)  (intracellular)
   Genes: rpr22_CDS085

5. L-Glutamine amidohydrolase, EC 1.4.1.13, 1.4.7.1, 3.5.1.2, 3.5.1.38, 4.3.3.6, 6.3.5.4, 6.3.5.5
   H2O + L-glutamine zwitterion <-> NH4(+) + L-glutamate  (intracellular)
   Genes: rpr22_CDS480

6. L-Glutamate:NADP+ oxidoreductase (deaminating), EC 1.4.1.13, 1.4.1.2, 1.4.1.3, 1.4.1.4
   H2O + NADP(+) + L-glutamate <-> H(+) + NH4(+) + 2-oxoglutarate + NADPH  (intracellular)
   Genes: rpr22_CDS085 or rpr22_CDS741